One subsystem of Path2Models BMID000000141563, a genome-scale metabolic model of Rhodospirillum centenum (strain ATCC 51521 / SW): 2 reactions and 2 genes.
The model assigns no subsystems; reactions are grouped by the KEGG pathway of their KEGG reaction, so a group may be only a fragment of its pathway. Arrows are two-way because the pipeline did not curate directions.

1. 4-fluoromuconolactone lactonohydrolase, EC 3.1.1.45
   H2O + 4-Fluoromuconolactone <-> 2 H(+) + maleylacetate + fluoride  (intracellular)
   Genes: RC1_1522 or RC1_2805

2. 5-fluoromuconolactone lactonohydrolase, EC 3.1.1.45
   H2O + 5-Fluoromuconolactone <-> 2 H(+) + maleylacetate + fluoride  (intracellular)
   Genes: RC1_1522 or RC1_2805

Genes: RC1_1522, RC1_2805

Subsystem: Fluorobenzoate degradation